Exchange and demand reactions in Saccharomyces cerevisiae
Subsystem of Saccharomyces_cerevisiae_(baker's_yeast)_SEED_model (yw595/SEED), a genome-scale metabolic model of Saccharomyces cerevisiae. It holds 113 reactions.

Boundary reactions, extracellular, both ways: BIOT; Riboflavin; Urea; Uridine; Deoxyinosine; Thiamin; Na+_Na; Sorbitol; L-Isoleucine; S-Adenosyl-L-methionine; L-Tyrosine; HYXN; Thymidine; L-Phenylalanine; Choline; Deoxycytidine; Maltose; Carnitine; octadecenoate; H2O; D-Glucose; Deoxyuridine; D-Arabinose; Fumarate; Myristic acid; L-Lactate; PAN; L-Methionine; Sulfate; Succinate; D-Fructose; Cytidine; L-Glutamate; 8-Amino-7-oxononanoate; D-Ribose; Uracil; Allantoate; Sucrose; D-Gulitol; L-Aspartate; Xanthosine; Acetate; Galactose; Ornithine; L-Valine; Melibiose; L-Threonine; Phosphate; 2-Oxoglutarate; Glycerol; L-Tryptophan; NH3; XAN; L-Lysine; Xylitol; Cytosine; L-Alanine; Guanosine; Thymine; D-Mannose; Adenine; L-Histidine; ocdca; L-Serine; Citrate; H+; octadecynoate; L-Cysteine; D-Glucosamine phosphate; GABA; Xylose; Deoxyadenosine; L-Leucine; TTP; L-Proline; Spermine; Nicotinamide ribonucleotide; O2; Palmitate; Glycine; L-Lyxitol; L-Arginine; hexadecenoate; L-Inositol; S-Methyl-L-methionine; CO2; L-Sorbose; Adenosine 3-5-bisphosphate; L-Asparagine; Peptide; K+; Glycolaldehyde; Spermidine; Ergosterol; 5-Aminolevulinate; Ethanol; Guanine; Zymosterol; Adenosine; TRHL; Deoxyguanosine; Acetaldehyde; L-Malate; Formate; Pyruvate; L-Arabinose; Allantoin; 7-8-Diaminononanoate; Putrescine; Inosine; L-Glutamine; Oxidized glutathione.
Boundary reactions, cytosol, both ways: Biomass.